A KEGG organism pathway
Organism: Lysinibacillus sphaericus (Prokaryotes > Bacteria > Bacilli > Lysinibacillus)
The steps and any description are KEGG's general ones. This genome's genes are matched to them by orthology.

## Reaction sequence 1
1) Acetyl-[acyl-carrier protein] + Malonyl-[acyl-carrier protein] => Acetoacetyl-[acp]. Acetyl-[acyl-carrier protein] + Malonyl-[acyl-carrier protein] <=> Acetoacetyl-[acp] + CO2 + Acyl-carrier protein (R04355, EC 2.3.1.179). Catalysed by 3-oxoacyl-[acyl-carrier-protein] synthase II: Bsph_1214, Bsph_2804.
2) Acetoacetyl-[acp] => (3R)-3-Hydroxybutanoyl-[acyl-carrier protein]. (3R)-3-Hydroxybutanoyl-[acyl-carrier protein] + NADP+ <=> Acetoacetyl-[acp] + NADPH + H+ (R04533, EC 1.1.1.100). Catalysed by 3-oxoacyl-[acyl-carrier protein] reductase: Bsph_0252, Bsph_1367, fabG (Bsph_1519), Bsph_1623, Bsph_2051, Bsph_2214, Bsph_2947, Bsph_4558.
3) (3R)-3-Hydroxybutanoyl-[acyl-carrier protein] => But-2-enoyl-[acyl-carrier protein]. (3R)-3-Hydroxybutanoyl-[acyl-carrier protein] <=> But-2-enoyl-[acyl-carrier protein] + H2O (R04428, EC 4.2.1.59). Catalysed by 3-hydroxyacyl-[acyl-carrier-protein] dehydratase: Bsph_1027, Bsph_2766.
4) But-2-enoyl-[acyl-carrier protein] => Butyryl-[acp]. Butyryl-[acp] + NAD+ <=> But-2-enoyl-[acyl-carrier protein] + NADH + H+ (R04429, EC 1.3.1.9). Catalysed by enoyl-[acyl-carrier protein] reductase I: Bsph_1902. Alternatively: Butyryl-[acp] + NADP+ <=> But-2-enoyl-[acyl-carrier protein] + NADPH + H+ (R04430, EC 1.3.1.10). Catalysed by enoyl-[acyl-carrier protein] reductase I: Bsph_1902.
5) Butyryl-[acp] + Malonyl-[acyl-carrier protein] => 3-Oxohexanoyl-[acp]. Butyryl-[acp] + Malonyl-[acyl-carrier protein] <=> 3-Oxohexanoyl-[acp] + CO2 + Acyl-carrier protein (R04952, EC 2.3.1.179). Catalysed by 3-oxoacyl-[acyl-carrier-protein] synthase II: Bsph_1214, Bsph_2804.
6) 3-Oxohexanoyl-[acp] => (3R)-3-Hydroxyhexanoyl-[acyl-carrier protein]. (3R)-3-Hydroxyhexanoyl-[acyl-carrier protein] + NADP+ <=> 3-Oxohexanoyl-[acp] + NADPH + H+ (R04953, EC 1.1.1.100). Catalysed by 3-oxoacyl-[acyl-carrier protein] reductase: Bsph_0252, Bsph_1367, fabG, Bsph_1623, Bsph_2051, Bsph_2214, Bsph_2947, Bsph_4558.
7) (3R)-3-Hydroxyhexanoyl-[acyl-carrier protein] => trans-Hex-2-enoyl-[acp]. (3R)-3-Hydroxyhexanoyl-[acyl-carrier protein] <=> trans-Hex-2-enoyl-[acp] + H2O (R04954, EC 4.2.1.59). Catalysed by 3-hydroxyacyl-[acyl-carrier-protein] dehydratase: Bsph_1027, Bsph_2766.
8) trans-Hex-2-enoyl-[acp] => Hexanoyl-[acp]. Hexanoyl-[acp] + NAD+ <=> trans-Hex-2-enoyl-[acp] + NADH + H+ (R04955, EC 1.3.1.9). Catalysed by enoyl-[acyl-carrier protein] reductase I: Bsph_1902. Alternatively: Hexanoyl-[acp] + NADP+ <=> trans-Hex-2-enoyl-[acp] + NADPH + H+ (R04956, EC 1.3.1.10). Catalysed by enoyl-[acyl-carrier protein] reductase I: Bsph_1902.
9) Hexanoyl-[acp] + Malonyl-[acyl-carrier protein] => 3-Oxooctanoyl-[acp]. Hexanoyl-[acp] + Malonyl-[acyl-carrier protein] <=> 3-Oxooctanoyl-[acp] + CO2 + Acyl-carrier protein (R04957, EC 2.3.1.179). Catalysed by 3-oxoacyl-[acyl-carrier-protein] synthase II: Bsph_1214, Bsph_2804.
10) 3-Oxooctanoyl-[acp] => (3R)-3-Hydroxyoctanoyl-[acyl-carrier protein]. (3R)-3-Hydroxyoctanoyl-[acyl-carrier protein] + NADP+ <=> 3-Oxooctanoyl-[acp] + NADPH + H+ (R04536, EC 1.1.1.100). Catalysed by 3-oxoacyl-[acyl-carrier protein] reductase: Bsph_0252, Bsph_1367, fabG, Bsph_1623, Bsph_2051, Bsph_2214, Bsph_2947, Bsph_4558.
11) (3R)-3-Hydroxyoctanoyl-[acyl-carrier protein] => trans-Oct-2-enoyl-[acp]. (3R)-3-Hydroxyoctanoyl-[acyl-carrier protein] <=> trans-Oct-2-enoyl-[acp] + H2O (R04537, EC 4.2.1.59). Catalysed by 3-hydroxyacyl-[acyl-carrier-protein] dehydratase: Bsph_1027, Bsph_2766.
12) trans-Oct-2-enoyl-[acp] => Octanoyl-[acp]. Octanoyl-[acp] + NAD+ <=> trans-Oct-2-enoyl-[acp] + NADH + H+ (R04958, EC 1.3.1.9). Catalysed by enoyl-[acyl-carrier protein] reductase I: Bsph_1902. Alternatively: Octanoyl-[acp] + NADP+ <=> trans-Oct-2-enoyl-[acp] + NADPH + H+ (R04959, EC 1.3.1.10). Catalysed by enoyl-[acyl-carrier protein] reductase I: Bsph_1902.
13) Octanoyl-[acp] + Malonyl-[acyl-carrier protein] => 3-Oxodecanoyl-[acp]. Octanoyl-[acp] + Malonyl-[acyl-carrier protein] <=> 3-Oxodecanoyl-[acp] + CO2 + Acyl-carrier protein (R04960, EC 2.3.1.179). Catalysed by 3-oxoacyl-[acyl-carrier-protein] synthase II: Bsph_1214, Bsph_2804.
14) 3-Oxodecanoyl-[acp] => (3R)-3-Hydroxydecanoyl-[acyl-carrier protein]. (3R)-3-Hydroxydecanoyl-[acyl-carrier protein] + NADP+ <=> 3-Oxodecanoyl-[acp] + NADPH (R04534, EC 1.1.1.100). Catalysed by 3-oxoacyl-[acyl-carrier protein] reductase: Bsph_0252, Bsph_1367, fabG, Bsph_1623, Bsph_2051, Bsph_2214, Bsph_2947, Bsph_4558.
15) (3R)-3-Hydroxydecanoyl-[acyl-carrier protein] => trans-Dec-2-enoyl-[acp]. (3R)-3-Hydroxydecanoyl-[acyl-carrier protein] <=> trans-Dec-2-enoyl-[acp] + H2O (R04535, EC 4.2.1.59). Catalysed by 3-hydroxyacyl-[acyl-carrier-protein] dehydratase: Bsph_1027, Bsph_2766.
16) trans-Dec-2-enoyl-[acp] => Decanoyl-[acp]. Decanoyl-[acp] + NAD+ <=> trans-Dec-2-enoyl-[acp] + NADH + H+ (R04961, EC 1.3.1.9). Catalysed by enoyl-[acyl-carrier protein] reductase I: Bsph_1902. Alternatively: Decanoyl-[acp] + NADP+ <=> trans-Dec-2-enoyl-[acp] + NADPH + H+ (R04962, EC 1.3.1.10). Catalysed by enoyl-[acyl-carrier protein] reductase I: Bsph_1902.
17) Decanoyl-[acp] + Malonyl-[acyl-carrier protein] => 3-Oxododecanoyl-[acp]. Decanoyl-[acp] + Malonyl-[acyl-carrier protein] <=> 3-Oxododecanoyl-[acp] + CO2 + Acyl-carrier protein (R04963, EC 2.3.1.179). Catalysed by 3-oxoacyl-[acyl-carrier-protein] synthase II: Bsph_1214, Bsph_2804.
18) 3-Oxododecanoyl-[acp] => (3R)-3-Hydroxydodecanoyl-[acyl-carrier protein]. (3R)-3-Hydroxydodecanoyl-[acyl-carrier protein] + NADP+ <=> 3-Oxododecanoyl-[acp] + NADPH + H+ (R04964, EC 1.1.1.100). Catalysed by 3-oxoacyl-[acyl-carrier protein] reductase: Bsph_0252, Bsph_1367, fabG, Bsph_1623, Bsph_2051, Bsph_2214, Bsph_2947, Bsph_4558.
19) (3R)-3-Hydroxydodecanoyl-[acyl-carrier protein] => trans-Dodec-2-enoyl-[acp]. (3R)-3-Hydroxydodecanoyl-[acyl-carrier protein] <=> trans-Dodec-2-enoyl-[acp] + H2O (R04965, EC 4.2.1.59). Catalysed by 3-hydroxyacyl-[acyl-carrier-protein] dehydratase: Bsph_1027, Bsph_2766.
20) trans-Dodec-2-enoyl-[acp] => Dodecanoyl-[acyl-carrier protein]. Dodecanoyl-[acyl-carrier protein] + NAD+ <=> trans-Dodec-2-enoyl-[acp] + NADH + H+ (R04724, EC 1.3.1.9). Catalysed by enoyl-[acyl-carrier protein] reductase I: Bsph_1902. Alternatively: Dodecanoyl-[acyl-carrier protein] + NADP+ <=> trans-Dodec-2-enoyl-[acp] + NADPH + H+ (R04725, EC 1.3.1.10). Catalysed by enoyl-[acyl-carrier protein] reductase I: Bsph_1902.
21) Dodecanoyl-[acyl-carrier protein] + Malonyl-[acyl-carrier protein] => 3-Oxotetradecanoyl-[acp]. Dodecanoyl-[acyl-carrier protein] + Malonyl-[acyl-carrier protein] <=> 3-Oxotetradecanoyl-[acp] + CO2 + Acyl-carrier protein (R04726, EC 2.3.1.179). Catalysed by 3-oxoacyl-[acyl-carrier-protein] synthase II: Bsph_1214, Bsph_2804.
22) 3-Oxotetradecanoyl-[acp] => (3R)-3-Hydroxytetradecanoyl-[acyl-carrier protein]. (3R)-3-Hydroxytetradecanoyl-[acyl-carrier protein] + NADP+ <=> 3-Oxotetradecanoyl-[acp] + NADPH + H+ (R04566, EC 1.1.1.100). Catalysed by 3-oxoacyl-[acyl-carrier protein] reductase: Bsph_0252, Bsph_1367, fabG, Bsph_1623, Bsph_2051, Bsph_2214, Bsph_2947, Bsph_4558.
23) (3R)-3-Hydroxytetradecanoyl-[acyl-carrier protein] => trans-Tetradec-2-enoyl-[acp]. (3R)-3-Hydroxytetradecanoyl-[acyl-carrier protein] <=> trans-Tetradec-2-enoyl-[acp] + H2O (R04568, EC 4.2.1.59). Catalysed by 3-hydroxyacyl-[acyl-carrier-protein] dehydratase: Bsph_1027, Bsph_2766.
24) trans-Tetradec-2-enoyl-[acp] => Tetradecanoyl-[acp]. Tetradecanoyl-[acp] + NAD+ <=> trans-Tetradec-2-enoyl-[acp] + NADH + H+ (R04966, EC 1.3.1.9). Catalysed by enoyl-[acyl-carrier protein] reductase I: Bsph_1902. Alternatively: Tetradecanoyl-[acp] + NADP+ <=> trans-Tetradec-2-enoyl-[acp] + NADPH + H+ (R04967, EC 1.3.1.10). Catalysed by enoyl-[acyl-carrier protein] reductase I: Bsph_1902.
25) Tetradecanoyl-[acp] + Malonyl-[acyl-carrier protein] => 3-Oxohexadecanoyl-[acp]. Tetradecanoyl-[acp] + Malonyl-[acyl-carrier protein] <=> 3-Oxohexadecanoyl-[acp] + CO2 + Acyl-carrier protein (R04968, EC 2.3.1.179). Catalysed by 3-oxoacyl-[acyl-carrier-protein] synthase II: Bsph_1214, Bsph_2804.
26) 3-Oxohexadecanoyl-[acp] => (3R)-3-Hydroxypalmitoyl-[acyl-carrier protein]. (3R)-3-Hydroxypalmitoyl-[acyl-carrier protein] + NADP+ <=> 3-Oxohexadecanoyl-[acp] + NADPH + H+ (R04543, EC 1.1.1.100). Catalysed by 3-oxoacyl-[acyl-carrier protein] reductase: Bsph_0252, Bsph_1367, fabG, Bsph_1623, Bsph_2051, Bsph_2214, Bsph_2947, Bsph_4558.
27) (3R)-3-Hydroxypalmitoyl-[acyl-carrier protein] => trans-Hexadec-2-enoyl-[acp]. (3R)-3-Hydroxypalmitoyl-[acyl-carrier protein] <=> trans-Hexadec-2-enoyl-[acp] + H2O (R04544, EC 4.2.1.59). Catalysed by 3-hydroxyacyl-[acyl-carrier-protein] dehydratase: Bsph_1027, Bsph_2766.
28) trans-Hexadec-2-enoyl-[acp] => Hexadecanoyl-[acp]. Hexadecanoyl-[acp] + NAD+ <=> trans-Hexadec-2-enoyl-[acp] + NADH + H+ (R04969, EC 1.3.1.9). Catalysed by enoyl-[acyl-carrier protein] reductase I: Bsph_1902. Alternatively: Hexadecanoyl-[acp] + NADP+ <=> trans-Hexadec-2-enoyl-[acp] + NADPH + H+ (R04970, EC 1.3.1.10). Catalysed by enoyl-[acyl-carrier protein] reductase I: Bsph_1902.

## Reaction sequence 2 (genes listed for only part of it)
1) Palmitoyl-CoA => trans-Hexadec-2-enoyl-CoA. Palmitoyl-CoA + FAD <=> trans-Hexadec-2-enoyl-CoA + FADH2 (R01279, EC 1.3.8.7). Catalysed by acyl-CoA dehydrogenase: Bsph_0849, Bsph_3232.
2) trans-Hexadec-2-enoyl-CoA <=> (S)-3-Hydroxyhexadecanoyl-CoA. (S)-3-Hydroxyhexadecanoyl-CoA <=> trans-Hexadec-2-enoyl-CoA + H2O (R04738, EC 4.2.1.17). Catalysed by enoyl-CoA hydratase: Bsph_2967, Bsph_4062.
3) (S)-3-Hydroxyhexadecanoyl-CoA <=> 3-Oxopalmitoyl-CoA. (S)-3-Hydroxyhexadecanoyl-CoA + NAD+ <=> 3-Oxopalmitoyl-CoA + NADH + H+ (R04737, EC 1.1.1.35). Catalysed by 3-hydroxyacyl-CoA dehydrogenase: Bsph_0533.
4) 3-Oxopalmitoyl-CoA <=> Tetradecanoyl-CoA + Acetyl-CoA. Tetradecanoyl-CoA + Acetyl-CoA <=> CoA + 3-Oxopalmitoyl-CoA (R03991, EC 2.3.1.16). Catalysed by acetyl-CoA acyltransferase: Bsph_0534, Bsph_1954.
5) Tetradecanoyl-CoA => trans-Tetradec-2-enoyl-CoA. Tetradecanoyl-CoA + FAD <=> trans-Tetradec-2-enoyl-CoA + FADH2 (R03990, EC 1.3.8.7). Catalysed by acyl-CoA dehydrogenase: Bsph_0849, Bsph_3232.
6) trans-Tetradec-2-enoyl-CoA <=> (S)-3-Hydroxytetradecanoyl-CoA. (S)-3-Hydroxytetradecanoyl-CoA <=> trans-Tetradec-2-enoyl-CoA + H2O (R04740, EC 4.2.1.17). Catalysed by enoyl-CoA hydratase: Bsph_2967, Bsph_4062.
7) (S)-3-Hydroxytetradecanoyl-CoA <=> 3-Oxotetradecanoyl-CoA. (S)-3-Hydroxytetradecanoyl-CoA + NAD+ <=> 3-Oxotetradecanoyl-CoA + NADH (R04739, EC 1.1.1.35). Catalysed by 3-hydroxyacyl-CoA dehydrogenase: Bsph_0533.
8) 3-Oxotetradecanoyl-CoA <=> Lauroyl-CoA + Acetyl-CoA. Lauroyl-CoA + Acetyl-CoA <=> CoA + 3-Oxotetradecanoyl-CoA (R03858, EC 2.3.1.16). Catalysed by acetyl-CoA acyltransferase: Bsph_0534, Bsph_1954.
9) Lauroyl-CoA => 2-trans-Dodecenoyl-CoA. Lauroyl-CoA + FAD <=> 2-trans-Dodecenoyl-CoA + FADH2 (R03857, EC 1.3.8.7). Catalysed by acyl-CoA dehydrogenase: Bsph_0849, Bsph_3232.
10) 2-trans-Dodecenoyl-CoA <=> (S)-3-Hydroxydodecanoyl-CoA. (S)-3-Hydroxydodecanoyl-CoA <=> 2-trans-Dodecenoyl-CoA + H2O (R04170, EC 4.2.1.17). Catalysed by enoyl-CoA hydratase: Bsph_2967, Bsph_4062.
11) (S)-3-Hydroxydodecanoyl-CoA <=> 3-Oxododecanoyl-CoA. (S)-3-Hydroxydodecanoyl-CoA + NAD+ <=> 3-Oxododecanoyl-CoA + NADH + H+ (R04741, EC 1.1.1.35). Catalysed by 3-hydroxyacyl-CoA dehydrogenase: Bsph_0533.
12) 3-Oxododecanoyl-CoA <=> Decanoyl-CoA + Acetyl-CoA. Decanoyl-CoA + Acetyl-CoA <=> CoA + 3-Oxododecanoyl-CoA (R04742, EC 2.3.1.16). Catalysed by acetyl-CoA acyltransferase: Bsph_0534, Bsph_1954.
13) Decanoyl-CoA => trans-Dec-2-enoyl-CoA. Decanoyl-CoA + FAD <=> trans-Dec-2-enoyl-CoA + FADH2 (R04754, EC 1.3.8.7). Catalysed by acyl-CoA dehydrogenase: Bsph_0849, Bsph_3232.
14) trans-Dec-2-enoyl-CoA <=> (S)-Hydroxydecanoyl-CoA. (S)-Hydroxydecanoyl-CoA <=> trans-Dec-2-enoyl-CoA + H2O (R04744, EC 4.2.1.17). Catalysed by enoyl-CoA hydratase: Bsph_2967, Bsph_4062.
15) (S)-Hydroxydecanoyl-CoA <=> 3-Oxodecanoyl-CoA. (S)-Hydroxydecanoyl-CoA + NAD+ <=> 3-Oxodecanoyl-CoA + NADH + H+ (R04743, EC 1.1.1.35). Catalysed by 3-hydroxyacyl-CoA dehydrogenase: Bsph_0533.
16) 3-Oxodecanoyl-CoA <=> Octanoyl-CoA + Acetyl-CoA. Octanoyl-CoA + Acetyl-CoA <=> CoA + 3-Oxodecanoyl-CoA (R03778, EC 2.3.1.16). Catalysed by acetyl-CoA acyltransferase: Bsph_0534, Bsph_1954.
17) Octanoyl-CoA => trans-Oct-2-enoyl-CoA. Octanoyl-CoA + FAD <=> trans-Oct-2-enoyl-CoA + FADH2 (R03777, EC 1.3.8.7). Catalysed by acyl-CoA dehydrogenase: Bsph_0849, Bsph_3232.
18) trans-Oct-2-enoyl-CoA <=> (S)-3-Hydroxyoctanoyl-CoA. (S)-3-Hydroxyoctanoyl-CoA <=> trans-Oct-2-enoyl-CoA + H2O (R04746, EC 4.2.1.17). Catalysed by enoyl-CoA hydratase: Bsph_2967, Bsph_4062.
19) (S)-3-Hydroxyoctanoyl-CoA <=> 3-Oxooctanoyl-CoA. (S)-3-Hydroxyoctanoyl-CoA + NAD+ <=> 3-Oxooctanoyl-CoA + NADH + H+ (R04745, EC 1.1.1.35). Catalysed by 3-hydroxyacyl-CoA dehydrogenase: Bsph_0533.
20) 3-Oxooctanoyl-CoA <=> Hexanoyl-CoA + Acetyl-CoA. Hexanoyl-CoA + Acetyl-CoA <=> CoA + 3-Oxooctanoyl-CoA (R04747, EC 2.3.1.16). Catalysed by acetyl-CoA acyltransferase: Bsph_0534, Bsph_1954.
21) Hexanoyl-CoA => trans-Hex-2-enoyl-CoA. Hexanoyl-CoA + FAD <=> trans-Hex-2-enoyl-CoA + FADH2 (R04751, EC 1.3.8.1, 1.3.8.7). Catalysed by butyryl-CoA dehydrogenase: Bsph_0974; acyl-CoA dehydrogenase: Bsph_0849, Bsph_3232.
22) trans-Hex-2-enoyl-CoA <=> (S)-Hydroxyhexanoyl-CoA. Reaction R04749. No gene is listed for this step.
23) (S)-Hydroxyhexanoyl-CoA <=> 3-Oxohexanoyl-CoA. (S)-Hydroxyhexanoyl-CoA + NAD+ <=> 3-Oxohexanoyl-CoA + NADH + H+ (R04748, EC 1.1.1.35). Catalysed by 3-hydroxyacyl-CoA dehydrogenase: Bsph_0533.
24) 3-Oxohexanoyl-CoA <=> Butanoyl-CoA + Acetyl-CoA. Acetyl-CoA + Butanoyl-CoA <=> CoA + 3-Oxohexanoyl-CoA (R01177, EC 2.3.1.16, 2.3.1.9). Catalysed by acetyl-CoA C-acetyltransferase: Bsph_0971, Bsph_1701; acetyl-CoA acyltransferase: Bsph_0534, Bsph_1954.
25) Butanoyl-CoA <=> Crotonoyl-CoA. Butanoyl-CoA + FAD <=> FADH2 + Crotonoyl-CoA (R01175, EC 1.3.8.1, 1.3.8.7). Catalysed by butyryl-CoA dehydrogenase: Bsph_0974; acyl-CoA dehydrogenase: Bsph_0849, Bsph_3232.
26) Crotonoyl-CoA <=> (S)-3-Hydroxybutanoyl-CoA. (S)-3-Hydroxybutanoyl-CoA <=> Crotonoyl-CoA + H2O (R03026, EC 4.2.1.17). Catalysed by enoyl-CoA hydratase: Bsph_2967, Bsph_4062.
27) (S)-3-Hydroxybutanoyl-CoA <=> Acetoacetyl-CoA. (S)-3-Hydroxybutanoyl-CoA + NAD+ <=> Acetoacetyl-CoA + NADH + H+ (R01975, EC 1.1.1.35). Catalysed by 3-hydroxyacyl-CoA dehydrogenase: Bsph_0533.
28) Acetoacetyl-CoA <=> Acetyl-CoA. 2 Acetyl-CoA <=> CoA + Acetoacetyl-CoA (R00238, EC 2.3.1.16, 2.3.1.9). Catalysed by acetyl-CoA C-acetyltransferase: Bsph_0971, Bsph_1701; acetyl-CoA acyltransferase: Bsph_0534, Bsph_1954.

## Reaction sequence 3 (genes listed for only part of it)
1) Acetyl-CoA => Malonyl-CoA. ATP + Acetyl-CoA + HCO3- <=> ADP + Orthophosphate + Malonyl-CoA (R00742, EC 6.4.1.2). Catalysed by acetyl-CoA carboxylase, biotin carboxylase subunit: Bsph_0899, Bsph_3536; acetyl-CoA carboxylase carboxyl transferase subunit alpha: Bsph_2923, Bsph_4131; acetyl-CoA carboxylase carboxyl transferase subunit beta: accD (Bsph_2924), Bsph_4132; acetyl-CoA carboxylase biotin carboxyl carrier protein: Bsph_0900, Bsph_3537.
2) Malonyl-CoA => Malonyl-[acyl-carrier protein]. Malonyl-CoA + Acyl-carrier protein <=> CoA + Malonyl-[acyl-carrier protein] (R01626, EC 2.3.1.39). Catalysed by [acyl-carrier-protein] S-malonyltransferase: fabD (Bsph_1517), Bsph_3303.
3) From the substrate of step 1: Acetyl-CoA => Acetyl-[acyl-carrier protein]. Reaction R01624. No gene is listed for this step.
4) Acetyl-[acyl-carrier protein] + Malonyl-[acyl-carrier protein] => Acetoacetyl-[acp]. Reaction R04355 (Bsph_1214, Bsph_2804), as in step 1 of reaction sequence 1.
Alternative to steps 3-4: Acetyl-CoA + Malonyl-[acyl-carrier protein] => Acetoacetyl-[acp]. Acetyl-CoA + Malonyl-[acyl-carrier protein] <=> Acetoacetyl-[acp] + CoA + CO2 (R10707, EC 2.3.1.180). Catalysed by 3-oxoacyl-[acyl-carrier-protein] synthase III: Bsph_1213.

## Further reactions
Hexadecanoic acid => Palmitoyl-CoA. ATP + Hexadecanoic acid + CoA <=> AMP + Palmitoyl-CoA + Diphosphate (R01280, EC 6.2.1.3). Catalysed by long-chain-fatty-acid---CoA ligase: Bsph_0274, Bsph_0428, Bsph_4064.
Hexadecanoyl-[acp] => 3-Oxostearoyl-[acp]. Hexadecanoyl-[acp] + Malonyl-[acyl-carrier protein] <=> 3-Oxostearoyl-[acp] + Acyl-carrier protein + CO2 (R07762, EC 2.3.1.179). Catalysed by 3-oxoacyl-[acyl-carrier-protein] synthase II: Bsph_1214, Bsph_2804.
3-Oxostearoyl-[acp] => (3R)-3-Hydroxyoctadecanoyl-[acyl-carrier protein]. 3-Oxostearoyl-[acp] + NADPH + H+ <=> (3R)-3-Hydroxyoctadecanoyl-[acyl-carrier protein] + NADP+ (R07763, EC 1.1.1.100). Catalysed by 3-oxoacyl-[acyl-carrier protein] reductase: Bsph_0252, Bsph_1367, fabG, Bsph_1623, Bsph_2051, Bsph_2214, Bsph_2947, Bsph_4558.
(3R)-3-Hydroxyoctadecanoyl-[acyl-carrier protein] => (2E)-Octadecenoyl-[acp]. (3R)-3-Hydroxyoctadecanoyl-[acyl-carrier protein] <=> (2E)-Octadecenoyl-[acp] + H2O (R07764, EC 2.3.1.-, 4.2.1.-). Catalysed by 3-hydroxyacyl-[acyl-carrier-protein] dehydratase: Bsph_1027, Bsph_2766.
(2E)-Octadecenoyl-[acp] => Octadecanoyl-[acyl-carrier protein]. (2E)-Octadecenoyl-[acp] + NADH + H+ <=> Octadecanoyl-[acyl-carrier protein] + NAD+ (R07765, EC 1.3.1.9). Catalysed by enoyl-[acyl-carrier protein] reductase I: Bsph_1902.

The pathway described above: Fatty acid metabolism - Lysinibacillus sphaericus
KEGG pathway lsp01212
Class: Pathway map

## Modules complete in this genome
beta-Oxidation, acyl-CoA synthesis (M00086)
Fatty acid biosynthesis, initiation (M00082)
Fatty acid biosynthesis, elongation (M00083)
beta-Oxidation (M00087)

## Related pathways
Citrate cycle (TCA cycle)
